One subsystem of Path2Models BMID000000142086, a genome-scale metabolic model of Micavibrio aeruginosavorus EPB: 10 reactions and 7 genes.
The model assigns no subsystems; reactions are grouped by the KEGG pathway of their KEGG reaction, so a group may be only a fragment of its pathway. Arrows are two-way because the pipeline did not curate directions.

- 2-oxoglutarate + L-phenylalanine <-> keto-phenylpyruvate + L-glutamate in the intracellular. L-Phenylalanine:2-oxoglutarate aminotransferase (EC 2.6.1.1, 2.6.1.24, 2.6.1.42, 2.6.1.5, 2.6.1.57, 2.6.1.58, 2.6.1.60, 2.6.1.7, 2.6.1.9), encoded by A11S_1528. KEGG R00694.
- CO(2) + (2-hydroxyphenyl)acetate <-> keto-phenylpyruvate + dioxygen in the intracellular. Phenylpyruvate:oxygen oxidoreductase (hydroxylating,decarboxylating) (EC 1.13.11.27), encoded by A11S_266. KEGG R01372.
- 5,6,7,8-tetrahydrobiopterin + dioxygen + L-phenylalanine <-> H2O + D-erythro-7,8-dihydrobiopterin + L-tyrosine zwitterion in the intracellular. L-Phenylalanine,tetrahydrobiopterin:oxygen oxidoreductase (4-hydroxylating) (EC 1.14.16.1), encoded by A11S_269. KEGG R01795.
- dioxygen + L-phenylalanine <-> CO(2) + 2-phenylacetamide in the intracellular. L-Phenylalanine:oxygen 2-oxidoreductase (decarboxylating) (EC 1.11.1.21, 1.11.1.7), encoded by A11S_2117. KEGG R00698.
- H2O + dioxygen + L-phenylalanine <-> NH4(+) + keto-phenylpyruvate + hydrogen peroxide in the intracellular. L-Phenylalanine:oxygen oxidoreductase (deaminating) (EC 1.4.3.2), encoded by A11S_1528. KEGG R00689.
- H2O + NAD(+) + L-phenylalanine <-> H(+) + NADH(2-) + NH4(+) + keto-phenylpyruvate in the intracellular. L-phenylalanine:NAD+ oxidoreductase (deaminating) (EC 1.4.1.20, 1.4.1.9), encoded by A11S_1528. KEGG R00688.
- 2-oxoglutarate + D-phenylalanine zwitterion <-> keto-phenylpyruvate + D-glutamate in the intracellular. D-Phenylalanine:2-oxoglutarate aminotransferase (EC 2.6.1.21), encoded by A11S_1215. KEGG R01582.
- pyruvate + L-phenylalanine <-> keto-phenylpyruvate + L-alanine zwitterion in the intracellular. L-phenylalanine:pyruvate aminotransferase (EC 2.6.1.58), encoded by A11S_1528. KEGG R00692.
- benzoate + glycine <-> N-benzoylglycine + H2O in the intracellular. N-Benzoylglycine amidohydrolase (EC 3.5.1.32), encoded by A11S_643. KEGG R01424.
- H2O + 2,3-didehydroadipoyl-CoA <-> 3-hydroxyadipyl-CoA in the intracellular. (3S)-3-hydroxyacyl-CoA hydro-lyase (EC 4.2.1.17), encoded by A11S_941. KEGG R06942.

Subsystem: Phenylalanine metabolism